AGORA2 Staphylococcus epidermidis VCU065: Biotin metabolism
Organism: Staphylococcus epidermidis VCU065
10 reactions and 12 genes.

- L-alanine + H+ + Pimeloyl-CoA <=> 8-Amino-7-oxononanoate + CO2 + CoA in the cytosol. 8-amino-7-oxononanoate synthase (EC 2.3.1.47), no gene assigned.
- 8-Amino-7-oxononanoate + S-Adenosyl-L-methionine <=> S-Adenosyl-4-methylthio-2-oxobutanoate + 7,8-Diaminononanoate in the cytosol. adenosylmethionine-8-amino-7-oxononanoate transaminase (EC 2.6.1.62), encoded by 904324.3.615.peg.
- ATP + CO2 + 7,8-Diaminononanoate => ADP + Dethiobiotin + 3 H+ + phosphate in the cytosol. dethiobiotin synthase (EC 6.3.3.3), encoded by 904324.3.616.peg.
- S-Adenosyl-L-methionine + Dethiobiotin + Sulfur => Biotin + 5-Deoxyadenosine + H+ + L-methionine in the cytosol. Biotin synthase (EC 2.8.1.6), encoded by 904324.3.566.peg.
- Biotin amide + H2O <=> Biotin + Ammonium in the cytosol. Biotin-amide amidohydrolase, encoded by SEVCU065_RS09040 or SEVCU065_RS00940 or WP_002456042.1 or SEVCU065_RS05100.
- ATP + Biotin + H+ => Biotinyl-5-AMP + Diphosphate in the cytosol. Biotin-[Acetyl Coenzyme A-Carboxylase] Ligase (EC 6.2.1.11, 6.3.4.10, 6.3.4.11, 6.3.4.15, 6.3.4.9), encoded by SEVCU065_RS07880.
- Biotinyl-5-AMP + Diphosphate => ATP + Biotin + H+ in the cytosol. biotin-[acetyl-CoA-carboxylase] ligase, irreversible (EC 6.2.1.11, 6.3.4.9, 6.3.4.10, 6.3.4.11, 6.3.4.15), encoded by SEVCU065_RS07880.
- Apocarboxylase (Lys residue) + Biotinyl-5-AMP => AMP + Holocarboxylase (biotin covalent bound to Lys residue of apoC) + H+ in the cytosol. Holocarboxylase Synthestase (Biotin Protein Ligase), encoded by SEVCU065_RS07880.
- Holocarboxylase (biotin covalent bound to Lys residue of apoC) + ATP + Bicarbonate => ADP + Carboxybiotin-carboxyl-carrier protein + H+ + phosphate in the cytosol. biotin-carboxyl-carrier-protein:carbon-dioxide ligase (ADP-forming), encoded by (SEVCU065_RS06645 and SEVCU065_RS06650 and SEVCU065_RS06940 and unknown gene) or WP_001831674.1.
- Biocytin + H2O => Biotin + L-lysine in the cytosol. Biotinidase (Biotin) (EC 3.5.1.12), encoded by SEVCU065_RS05100 or WP_002456042.1 or SEVCU065_RS00940 or SEVCU065_RS09040.

Genes: 904324.3.615.peg, SEVCU065_RS09040, SEVCU065_RS00940, WP_002456042.1, SEVCU065_RS05100, SEVCU065_RS07880, SEVCU065_RS06645, SEVCU065_RS06650, SEVCU065_RS06940, WP_001831674.1, 904324.3.566.peg, 904324.3.616.peg